Cardiolipin Biosynthesis CL(i-12:0/20:0/i-22:0/24:0) (SMP0711776)

Organism: Rattus norvegicus
Category: Metabolite Pathway / Metabolic
Propagated by homology from SMP0246169

Description:
Cardiolipin (CL) is an important component of the inner mitochondrial membrane where it constitutes about 20% of the total lipid composition. It is essential for the optimal function of numerous enzymes that are involved in mitochondrial energy metabolism (Wikipedia). Cardiolipin biosynthesis occurs mainly in the mitochondria, but there also exists an alternative synthesis route for CDP-diacylglycerol that takes place in the endoplasmic reticulum. This second route may supplement this pathway. All membrane-localized enzymes are coloured dark green in the image. First, dihydroxyacetone phosphate (or glycerone phosphate) from glycolysis is used by the cytosolic enzyme glycerol-3-phosphate dehydrogenase [NAD(+)] to synthesize sn-glycerol 3-phosphate. Second, the mitochondrial outer membrane enzyme glycerol-3-phosphate acyltransferase esterifies an acyl-group to the sn-1 position of sn-glycerol 3-phosphate to form 1-acyl-sn-glycerol 3-phosphate (lysophosphatidic acid or LPA). Third, the enzyme 1-acyl-sn-glycerol-3-phosphate acyltransferase converts LPA into phosphatidic acid (PA or 1,2-diacyl-sn-glycerol 3-phosphate) by esterifying an acyl-group to the sn-2 position of the glycerol backbone. PA is then transferred to the inner mitochondrial membrane to continue cardiolipin synthesis. Fourth, magnesium-dependent phosphatidate cytidylyltransferase catalyzes the conversion of PA into CDP-diacylglycerol. Fifth, CDP-diacylglycerol--glycerol-3-phosphate 3-phosphatidyltransferase synthesizes phosphatidylglycerophosphate (PGP). Sixth, phosphatidylglycerophosphatase and protein-tyrosine phosphatase dephosphorylates PGP to form phosphatidylglycerol (PG). Last, cardiolipin synthase catalyzes the synthesis of cardiolipin by transferring a phosphatidyl group from a second CDP-diacylglycerol to PG. It requires a divalent metal cation cofactor.

References:
PMID 15057822, PMID 22673903, PMID 15489334, PMID 15632090